Inositol phosphate metabolism in an organism or community that the file does not name
Subsystem of SRR9222513.asm1 (Gibbons-Lab/2021_microbiome_course_data), a genome-scale metabolic model of an organism or community that the file does not name. It holds 3 reactions and 1 gene.
The model file names no subsystems; reactions are grouped by the subsystem or pathway that their identifiers have in BiGG, VMH, KEGG or MetaCyc, so a group may be only a fragment of its pathway.

1. Myo Inositol 1 phosphate synthase, EC 5.5.1.4
   D-Glucose 6-phosphate => 1D-myo-Inositol 1-phosphate  (cytosol)

2. 1D-myo-inositol-3-phosphate lyase (isomerizing), EC 5.5.1.4
   D-Glucose 6-phosphate <=> 1D-myo-Inositol 3-phosphate  (cytosol)

3. 1D-myo-Inositol 3-phosphate phosphohydrolase, EC 3.1.3.25
   H2O + 1D-myo-Inositol 3-phosphate => Myo-Inositol + Phosphate  (cytosol)
   Genes: k141_148_7